# Metabolic pathways - Bacillus amyloliquefaciens DSM 7 (part 6 of 7)
KEGG pathway bao01100
Organism: Bacillus amyloliquefaciens DSM 7 (Prokaryotes > Bacteria > Bacilli > Bacillus)
Projected from a reference pathway through KEGG orthologs, so not all of it need apply to this organism.

Further reactions:
D-Fructose 1-phosphate <=> D-Fructose 1,6-bisphosphate. ATP + D-Fructose 1-phosphate <=> ADP + D-Fructose 1,6-bisphosphate (R13203, EC 2.7.1.56). Catalysed by 1-phosphofructokinase: fruK (BAMF_1513).
D-Mannose <=> D-Mannose 6-phosphate. Protein N(pi)-phospho-L-histidine + D-Mannose <=> Protein histidine + D-Mannose 6-phosphate (R02630, EC 2.7.1.191). Catalysed by mannose PTS system EIIBCA component: manP (BAMF_2516).
D-Fructose <=> D-Fructose 1-phosphate. Protein N(pi)-phospho-L-histidine + D-Fructose <=> Protein histidine + D-Fructose 1-phosphate (R03232, EC 2.7.1.202). Catalysed by fructose PTS system EIIBC or EIIC component: fruA (BAMF_1514).
alpha-D-Glucose <=> beta-D-Glucose (R01602, EC 5.1.3.3). Catalysed by aldose 1-epimerase: yoxA.
beta-D-Glucose <=> beta-D-Glucose 6-phosphate. ATP + beta-D-Glucose <=> ADP + beta-D-Glucose 6-phosphate (R01600, EC 2.7.1.2). Catalysed by glucokinase: glcK.
alpha-D-Glucose <=> Dextrin. Dextrin + H2O <=> D-Glucose + Dextrin (R01791, EC 3.2.1.10). Catalysed by oligo-1,6-glucosidase: ycdG (BAMF_0255).
alpha-D-Glucose 6-phosphate <=> alpha-D-Glucose. Protein N(pi)-phospho-L-histidine + D-Glucose <=> Protein histidine + alpha-D-Glucose 6-phosphate (R02738, EC 2.7.1.199). Catalysed by sugar PTS system EIIA component: ypqE (BAMF_2123); glucose PTS system EIICBA or EIICB component: ptsG (BAMF_1466).
CTP <=> CMP. CTP + H2O <=> CMP + Diphosphate (R00515, EC 3.6.1.-). Catalysed by nucleoside triphosphate pyrophosphatase: maf (BAMF_2611).
CMP <=> Cytidine. CMP + H2O <=> Cytidine + Orthophosphate (R00511, EC 3.1.3.5). Catalysed by 5'-nucleotidase: yhcR, yunD; 2',3'-cyclic-nucleotide 2'-phosphodiesterase / 3'-nucleotidase / 5'-nucleotidase: yfkN.
Cytidine <=> Uridine. Cytidine + H2O <=> Uridine + Ammonia (R01878, EC 3.5.4.5). Catalysed by cytidine deaminase: cdd (BAMF_2427).
Cytidine <=> Cytosine. Cytidine + Orthophosphate <=> Cytosine + alpha-D-Ribose 1-phosphate (R02296, EC 2.4.2.2). Catalysed by pyrimidine-nucleoside phosphorylase: pdp.
CMP <=> Cytidine. ATP + Cytidine <=> ADP + CMP (R00513, EC 2.7.1.48). Catalysed by uridine kinase: udk (BAMF_2541).
CMP <=> Cytidine. UTP + Cytidine <=> UDP + CMP (R00516). Catalysed by uridine kinase: udk.
CMP <=> Cytidine. GTP + Cytidine <=> GDP + CMP (R00517, EC 2.7.1.48). Catalysed by uridine kinase: udk.
CMP <=> Cytidine. dATP + Cytidine <=> dADP + CMP (R01548). Catalysed by uridine kinase: udk.
CMP <=> Cytidine. dGTP + Cytidine <=> dGDP + CMP (R02091). Catalysed by uridine kinase: udk.
CMP <=> Cytidine. dCTP + Cytidine <=> dCDP + CMP (R02371). Catalysed by uridine kinase: udk.
CMP <=> Cytidine. dUTP + Cytidine <=> dUDP + CMP (R02372). Catalysed by uridine kinase: udk.
CDP <=> CMP. ATP + CMP <=> ADP + CDP (R00512, EC 2.7.4.25). Catalysed by CMP/dCMP kinase: cmk (BAMF_2190).
dUDP <=> dUMP. ATP + dUMP <=> ADP + dUDP (R02098, EC 2.7.4.9). Catalysed by dTMP kinase: tmk.
dUMP <=> dCMP. dCMP + H2O <=> dUMP + Ammonia (R01663, EC 3.5.4.12). Catalysed by dCMP deaminase: comEB (BAMF_2456).
L-Lysine <=> (3S)-3,6-Diaminohexanoate (R00461, EC 5.4.3.2). Catalysed by lysine 2,3-aminomutase: kamA (BAMF_2048).
D-Lysine <=> 6-Amino-2-oxohexanoate. D-Lysine + 2-Oxo acid <=> 6-Amino-2-oxohexanoate + D-Amino acid (R02851, EC 2.6.1.21). Catalysed by D-alanine transaminase: dat.
L-Serine <=> D-Serine (R00589, EC 5.1.1.10). Catalysed by amino-acid racemase: racX, racD.
D-Serine <=> Pyruvate. D-Serine <=> Pyruvate + Ammonia (R00221, EC 4.3.1.18). Catalysed by D-serine dehydratase: dsdA (BAMF_2274).
L-Serine <=> Dehydroalanine. L-Serine <=> Dehydroalanine + H2O (R00590, EC 4.3.1.17). Catalysed by L-serine dehydratase: sdaAB, sdaAA.
L-Serine <=> 5,10-Methylenetetrahydromethanopterin. L-Serine + 5,6,7,8-Tetrahydromethanopterin <=> 5,10-Methylenetetrahydromethanopterin + Glycine + H2O (R09099, EC 2.1.2.1). Catalysed by glycine hydroxymethyltransferase: nrpsC, glyA.
Chitosan <=> D-Glucosaminide. Chitosan + H2O <=> D-Glucosaminide + Chitosan (R02833, EC 3.2.1.132). Catalysed by chitosanase: csn (BAMF_3066).
Chitobiose <=> N-Acetyl-D-glucosamine. Chitobiose + H2O <=> 2 N-Acetyl-D-glucosamine (R00022, EC 3.2.1.52). Catalysed by beta-N-acetylhexosaminidase: ybbD (BAMF_0170).
Uroporphyrinogen I <=> Coproporphyrinogen I. Uroporphyrinogen I <=> Coproporphyrinogen I + 4 CO2 (R04972, EC 4.1.1.37). Catalysed by uroporphyrinogen decarboxylase: hemE.
Heme <=> Heme O. Heme + H2O + trans,trans-Farnesyl diphosphate <=> Heme O + Diphosphate (R07411, EC 2.5.1.141). Catalysed by heme o synthase: ctaO2 (BAMF_0796), ctaB (BAMF_1562).
Heme O <=> Heme A. Heme O + H2O + 2 Acceptor <=> Heme A + 2 Reduced acceptor (R07412, EC 1.17.99.9). Catalysed by heme a synthase: ctaA (BAMF_1561).
Hydroxyproline <=> L-1-Pyrroline-3-hydroxy-5-carboxylate. Hydroxyproline + NAD+ <=> L-1-Pyrroline-3-hydroxy-5-carboxylate + NADH + H+ (R03291, EC 1.5.1.2). Catalysed by pyrroline-5-carboxylate reductase: proH, proI.
Hydroxyproline <=> L-1-Pyrroline-3-hydroxy-5-carboxylate. Hydroxyproline + NADP+ <=> L-1-Pyrroline-3-hydroxy-5-carboxylate + NADPH + H+ (R03293, EC 1.5.1.2). Catalysed by pyrroline-5-carboxylate reductase: proH, proI.
alpha-D-Ribose 1-phosphate <=> D-Ribose 5-phosphate (R01057, EC 5.4.2.2, 5.4.2.7). Catalysed by phosphoglucomutase: pgcA; phosphopentomutase: drm (BAMF_2245).
UMP <=> UTP. UTP + H2O <=> UMP + Diphosphate (R00662, EC 3.6.1.-). Catalysed by nucleoside triphosphate pyrophosphatase: maf.
UMP <=> Uridine. UMP + H2O <=> Uridine + Orthophosphate (R00963, EC 3.1.3.5). Catalysed by 5'-nucleotidase: yhcR, yunD; 2',3'-cyclic-nucleotide 2'-phosphodiesterase / 3'-nucleotidase / 5'-nucleotidase: yfkN.
UMP <=> Uracil. UMP + Diphosphate <=> Uracil + 5-Phospho-alpha-D-ribose 1-diphosphate (R00966, EC 2.4.2.9). Catalysed by uracil phosphoribosyltransferase: upp (BAMF_3526); pyrimidine operon attenuation protein / uracil phosphoribosyltransferase: pyrR (BAMF_1618).
UMP <=> Uridine. UTP + Uridine <=> UDP + UMP (R00967). Catalysed by uridine kinase: udk.
UMP <=> Uridine. GTP + Uridine <=> GDP + UMP (R00968, EC 2.7.1.48). Catalysed by uridine kinase: udk.
UMP <=> Uridine. ITP + Uridine <=> IDP + UMP (R00970). Catalysed by uridine kinase: udk.
UMP <=> Uridine. dGTP + Uridine <=> dGDP + UMP (R01880). Catalysed by uridine kinase: udk.
UMP <=> Uridine. dTTP + Uridine <=> dTDP + UMP (R02097). Catalysed by uridine kinase: udk.
UMP <=> Uridine. dCTP + Uridine <=> dCDP + UMP (R02327). Catalysed by uridine kinase: udk.
UMP <=> Uridine. dUTP + Uridine <=> dUDP + UMP (R02332). Catalysed by uridine kinase: udk.
Thiamin diphosphate <=> Thiamin monophosphate. Thiamin diphosphate + H2O <=> Thiamin monophosphate + Orthophosphate (R00615, EC 3.6.1.-). Catalysed by ribosome biogenesis GTPase / thiamine phosphate phosphatase: cpgA.
Thiamin diphosphate <=> Thiamin triphosphate. Thiamin diphosphate + ADP <=> Thiamin triphosphate + AMP (R11319, EC 2.7.4.3). Catalysed by adenylate kinase: adk.
Inositol 1-phosphate <=> myo-Inositol. Inositol 1-phosphate + H2O <=> myo-Inositol + Orthophosphate (R01185, EC 3.1.3.25). Catalysed by myo-inositol-1(or 4)-monophosphatase: yktc1, suhB.
myo-Inositol <=> 2,4,6/3,5-Pentahydroxycyclohexanone. myo-Inositol + NAD+ <=> 2,4,6/3,5-Pentahydroxycyclohexanone + NADH + H+ (R01183, EC 1.1.1.18). Catalysed by myo-inositol 2-dehydrogenase / D-chiro-inositol 1-dehydrogenase: iolG (BAMF_3782).
2,4,6/3,5-Pentahydroxycyclohexanone <=> 3D-3,5/4-Trihydroxycyclohexane-1,2-dione. 2,4,6/3,5-Pentahydroxycyclohexanone <=> 3D-3,5/4-Trihydroxycyclohexane-1,2-dione + H2O (R02782, EC 4.2.1.44). Catalysed by inosose dehydratase: iolE (BAMF_3784).
3D-3,5/4-Trihydroxycyclohexane-1,2-dione <=> 5-Deoxy-D-glucuronate. 3D-3,5/4-Trihydroxycyclohexane-1,2-dione + H2O <=> 5-Deoxy-D-glucuronate (R08603, EC 3.7.1.22). Catalysed by 3D-(3,5/4)-trihydroxycyclohexane-1,2-dione acylhydrolase (decyclizing): iolD (BAMF_3785).
5-Deoxy-D-glucuronate <=> 2-Deoxy-5-keto-D-gluconic acid (R08503, EC 5.3.1.30). Catalysed by 5-deoxy-glucuronate isomerase: iolB (BAMF_3787).
Links Menaquinol and Menaquinone. 2 Menaquinol + Oxygen + n H+ <=> 2 Menaquinone + 2 H2O + n H+ (R09492, EC 7.1.1.5). Catalysed by cytochrome aa3-600 menaquinol oxidase subunit II: qoxA (BAMF_3653); cytochrome aa3-600 menaquinol oxidase subunit I: qoxB (BAMF_3652); cytochrome aa3-600 menaquinol oxidase subunit III: qoxC (BAMF_3651); cytochrome aa3-600 menaquinol oxidase subunit IV: qoxD (BAMF_3650).
Menaquinone <=> Menaquinol. Menaquinone + H+ + NADH <=> Menaquinol + NAD+ (R02964, EC 1.6.5.2). Catalysed by NAD(P)H dehydrogenase (quinone): RBAM_008460 (BAMF_0798); NAD(P)H dehydrogenase (quinone): yhcB (BAMF_0999).
2-Polyprenyl-6-methoxy-1,4-benzoquinone <=> 2-Polyprenyl-3-methyl-6-methoxy-1,4-benzoquinone. 2-Polyprenyl-6-methoxy-1,4-benzoquinone + S-Adenosyl-L-methionine <=> 2-Polyprenyl-3-methyl-6-methoxy-1,4-benzoquinone + S-Adenosyl-L-homocysteine (R08774). Catalysed by demethylmenaquinone methyltransferase / 2-methoxy-6-polyprenyl-1,4-benzoquinol methylase: menH.
Links Ubiquinol and Ubiquinone. 2 Ubiquinol + Oxygen + 4 H+ <=> 2 Ubiquinone + 2 H2O + 4 H+ (R11325, EC 7.1.1.7). Catalysed by cytochrome bd ubiquinol oxidase subunit I: ythA (BAMF_2854), cydA (BAMF_3713); cytochrome bd ubiquinol oxidase subunit II: ythB (BAMF_2855), cydB (BAMF_3712).
L-Homocysteine <=> Hydrogen sulfide. L-Homocysteine + H2O <=> Hydrogen sulfide + Ammonia + 2-Oxobutanoate (R01283, EC 4.4.1.2). Catalysed by cystathionine gamma-lyase / homocysteine desulfhydrase: mccB.
L-Homocysteine <=> L-Methionine. S-Methyl-L-methionine + L-Homocysteine <=> 2 L-Methionine (R11063, EC 2.1.1.10). Catalysed by homocysteine S-methyltransferase: ybgG (BAMF_0220).
meso-2,6-Diaminoheptanedioate <=> UDP-N-acetylmuramoyl-L-alanyl-gamma-D-glutamyl-meso-2,6-diaminopimelate. ATP + UDP-N-acetylmuramoyl-L-alanyl-D-glutamate + meso-2,6-Diaminoheptanedioate <=> ADP + Orthophosphate + UDP-N-acetylmuramoyl-L-alanyl-gamma-D-glutamyl-meso-2,6-diaminopimelate (R02788, EC 6.3.2.13). Catalysed by UDP-N-acetylmuramoyl-L-alanyl-D-glutamate--2,6-diaminopimelate ligase: murE (BAMF_1592).
UDP-N-acetylmuramoyl-L-alanyl-gamma-D-glutamyl-meso-2,6-diaminopimelate <=> UDP-N-acetylmuramoyl-L-alanyl-D-glutamyl-6-carboxy-L-lysyl-D-alanyl-D-alanine. ATP + UDP-N-acetylmuramoyl-L-alanyl-gamma-D-glutamyl-meso-2,6-diaminopimelate + D-Alanyl-D-alanine <=> ADP + Orthophosphate + UDP-N-acetylmuramoyl-L-alanyl-D-glutamyl-6-carboxy-L-lysyl-D-alanyl-D-alanine (R04617, EC 6.3.2.10). Catalysed by UDP-N-acetylmuramoyl-tripeptide--D-alanyl-D-alanine ligase: murF (BAMF_0434).
UDP-N-acetylmuramoyl-L-alanyl-D-glutamyl-6-carboxy-L-lysyl-D-alanyl-D-alanine <=> Undecaprenyl-diphospho-N-acetylmuramoyl-L-alanyl-D-glutamyl-meso-2,6-diaminopimeloyl-D-alanyl-D-alanine. UDP-N-acetylmuramoyl-L-alanyl-D-glutamyl-6-carboxy-L-lysyl-D-alanyl-D-alanine + di-trans,poly-cis-Undecaprenyl phosphate <=> UMP + Undecaprenyl-diphospho-N-acetylmuramoyl-L-alanyl-D-glutamyl-meso-2,6-diaminopimeloyl-D-alanyl-D-alanine (R05630, EC 2.7.8.13). Catalysed by phospho-N-acetylmuramoyl-pentapeptide-transferase: mraY (BAMF_1593).
Undecaprenyl-diphospho-N-acetylmuramoyl-L-alanyl-D-glutamyl-meso-2,6-diaminopimeloyl-D-alanyl-D-alanine <=> Undecaprenyl-diphospho-N-acetylmuramoyl-(N-acetylglucosamine)-L-alanyl-D-glutamyl-meso-2,6-diaminopimeloyl-D-alanyl-D-alanine. Undecaprenyl-diphospho-N-acetylmuramoyl-L-alanyl-D-glutamyl-meso-2,6-diaminopimeloyl-D-alanyl-D-alanine + UDP-N-acetyl-alpha-D-glucosamine <=> Undecaprenyl-diphospho-N-acetylmuramoyl-(N-acetylglucosamine)-L-alanyl-D-glutamyl-meso-2,6-diaminopimeloyl-D-alanyl-D-alanine + UDP (R05032, EC 2.4.1.227). Catalysed by UDP-N-acetylglucosamine--N-acetylmuramyl-(pentapeptide) pyrophosphoryl-undecaprenol N-acetylglucosamine transferase: murG (BAMF_1596).
Sucrose <=> D-Glucose + D-Fructose. Sucrose + H2O <=> D-Fructose + D-Glucose (R00801, EC 3.2.1.10, 3.2.1.20, 3.2.1.26). Catalysed by oligo-1,6-glucosidase: ycdG; alpha-glucosidase: yugT (BAMF_2927); beta-fructofuranosidase: RBAM_031820 (BAMF_3305), sacA (BAMF_3636).
D-Glucose <=> Sucrose. D-Glucose + Levan <=> Sucrose + Levan (R05140, EC 2.4.1.10). Catalysed by levansucrase: sacB (BAMF_3880).
alpha,alpha'-Trehalose 6-phosphate <=> D-Glucose. H2O + alpha,alpha'-Trehalose 6-phosphate <=> D-Glucose + D-Glucose 6-phosphate (R00837, EC 3.2.1.122, 3.2.1.93). Catalysed by trehalose-6-phosphate hydrolase: treA (BAMF_0747); maltose-6'-phosphate glucosidase: malA (BAMF_0787).
D-Glucuronolactone <=> D-Glucarate. D-Glucuronolactone + NAD+ + 2 H2O <=> D-Glucarate + NADH + H+ (R02957, EC 1.2.1.3). Catalysed by aldehyde dehydrogenase (NAD+): dhaS, aldX.
L-Arabinose <=> L-Ribulose (R01761, EC 5.3.1.4). Catalysed by L-arabinose isomerase: araA (BAMF_2685).
O-Succinyl-L-homoserine <=> 2-Oxobutanoate. O-Succinyl-L-homoserine + H2O <=> 2-Oxobutanoate + Succinate + Ammonia (R00999, EC 2.5.1.48). Catalysed by cystathionine gamma-synthase: metI.
O-Succinyl-L-homoserine <=> L-Homocysteine. O-Succinyl-L-homoserine + Hydrogen sulfide <=> L-Homocysteine + Succinate (R01288, EC 2.5.1.48). Catalysed by cystathionine gamma-synthase: metI.
Indole-3-acetaldehyde <=> Indole-3-acetate. Indole-3-acetaldehyde + NAD+ + H2O <=> Indole-3-acetate + NADH + H+ (R02678, EC 1.2.1.3). Catalysed by aldehyde dehydrogenase (NAD+): dhaS, aldX.
3-Hydroxyanthranilate <=> Cinnavalininate. 2 3-Hydroxyanthranilate + 4 Oxygen <=> Cinnavalininate + 2 Superoxide + 2 Hydrogen peroxide + 2 H+ (R02670, EC 1.11.1.6). Catalysed by catalase: katA (BAMF_0977), katX (BAMF_3706), katE (BAMF_3730).
Nicotinate D-ribonucleotide <=> Nicotinate. Nicotinate D-ribonucleotide + Diphosphate + ADP + Orthophosphate <=> Nicotinate + 5-Phospho-alpha-D-ribose 1-diphosphate + ATP + H2O + H+ (R01724, EC 6.3.4.21). Catalysed by nicotinate phosphoribosyltransferase: pncB (BAMF_2974).
Nicotinate D-ribonucleotide <=> Nicotinate D-ribonucleoside. Nicotinate D-ribonucleotide + H2O <=> Nicotinate D-ribonucleoside + Orthophosphate (R03346, EC 3.1.3.5). Catalysed by 5'-nucleotidase: yhcR, yunD; 2',3'-cyclic-nucleotide 2'-phosphodiesterase / 3'-nucleotidase / 5'-nucleotidase: yfkN.
Nicotinate D-ribonucleoside <=> Nicotinate. Nicotinate D-ribonucleoside + Orthophosphate <=> Nicotinate + alpha-D-Ribose 1-phosphate + H+ (R02295, EC 2.4.2.1). Catalysed by purine-nucleoside phosphorylase: pupG; purine-nucleoside phosphorylase: deoD.
NAD+ <=> NADP+. ATP + NAD+ <=> ADP + NADP+ (R00104, EC 2.7.1.23). Catalysed by NAD+ kinase: nadF (BAMF_1235), ppnKB (BAMF_2746).
NAD+ <=> Nicotinamide. NAD+ + Histone N6-acetyl-L-lysine + H2O <=> Nicotinamide + Histone-L-lysine + O-Acetyl-ADP-ribose + H+ (R10633, EC 2.3.1.286). Catalysed by NAD-dependent protein deacetylase/lipoamidase: srtN (BAMF_1058).
NAD+ <=> Nicotinamide. NAD+ + Protein N6-acetyl-L-lysine + H2O <=> Nicotinamide + Protein lysine + O-Acetyl-ADP-ribose + H+ (R10634, EC 2.3.1.286). Catalysed by NAD-dependent protein deacetylase/lipoamidase: srtN.
dGDP <=> dGTP. dGTP + Pyruvate <=> dGDP + Phosphoenolpyruvate (R01858, EC 2.7.1.40). Catalysed by pyruvate kinase: pyk.
dGDP <=> dGMP. ATP + dGMP <=> ADP + dGDP (R02090, EC 2.7.4.8). Catalysed by guanylate kinase: gmk.
dCDP <=> dCMP. ATP + dCMP <=> ADP + dCDP (R01665, EC 2.7.4.25). Catalysed by CMP/dCMP kinase: cmk.
4-Methyl-2-oxopentanoate <=> L-Leucine. L-Leucine + H2O + NAD+ <=> 4-Methyl-2-oxopentanoate + Ammonia + NADH + H+ (R01088, EC 1.4.1.9). Catalysed by leucine dehydrogenase: bcd.
Links Enzyme N6-(lipoyl)lysine + 4-Methyl-2-oxopentanoate and [Dihydrolipoyllysine-residue (2-methylpropanoyl)transferase] S-(3-methylbutanoyl)dihydrolipoyllysine. 4-Methyl-2-oxopentanoate + Enzyme N6-(lipoyl)lysine <=> [Dihydrolipoyllysine-residue (2-methylpropanoyl)transferase] S-(3-methylbutanoyl)dihydrolipoyllysine + CO2 (R01702, EC 1.2.4.4). Catalysed by 2-oxoisovalerate dehydrogenase E1 component subunit alpha: bkdAA; 2-oxoisovalerate dehydrogenase E1 component subunit beta: bkdAB.
1,4-beta-D-Mannan <=> D-Mannose. 1,4-beta-D-Mannan + (n-1) H2O <=> n D-Mannose (R01332, EC 3.2.1.78). Catalysed by mannan endo-1,4-beta-mannosidase: gmuG (BAMF_3705).
L-Alanine <=> Pyruvate. L-Alanine + NAD+ + H2O <=> Pyruvate + Ammonia + NADH + H+ (R00396, EC 1.4.1.1). Catalysed by alanine dehydrogenase: ald (BAMF_2989).
L-Alanine <=> D-Alanine (R00401, EC 5.1.1.1). Catalysed by alanine racemase: alrA (BAMF_0441), alrB (BAMF_2325).
2,3-Dihydroxytoluene <=> 2-Hydroxy-6-keto-2,4-heptadienoate. 2,3-Dihydroxytoluene + Oxygen <=> 2-Hydroxy-6-keto-2,4-heptadienoate (R04089, EC 1.13.11.2). Catalysed by catechol 2,3-dioxygenase: catE.
Formate <=> CO2. Formate + NAD+ <=> H+ + CO2 + NADH (R00519, EC 1.17.1.9). Catalysed by formate dehydrogenase major subunit: yjgC (BAMF_1305), yrhE (BAMF_2530).
Formate <=> Oxalate. Oxalate <=> Formate + CO2 (R00522, EC 4.1.1.2). Catalysed by oxalate decarboxylase: oxdC1 (BAMF_2152), oxdC (BAMF_3167).
N(omega)-Hydroxyarginine <=> Nitric oxide. 2 N(omega)-Hydroxyarginine + Reduced flavodoxin + 2 Oxygen <=> 2 L-Citrulline + 2 Nitric oxide + Oxidized flavodoxin + 2 H2O (R11713, EC 1.14.14.47). Catalysed by nitric-oxide synthase, bacterial: nos (BAMF_0731).
L-Arginine <=> D-Arginine (R00567, EC 5.1.1.10). Catalysed by amino-acid racemase: racX, racD.
D-Arginine <=> 5-Guanidino-2-oxopentanoate. D-Arginine + 2-Oxo acid <=> 5-Guanidino-2-oxopentanoate + D-Amino acid (R02924, EC 2.6.1.21). Catalysed by D-alanine transaminase: dat.
L-Arginine <=> N(omega)-Hydroxyarginine. 2 L-Arginine + 2 Reduced flavodoxin + 2 Oxygen <=> 2 N(omega)-Hydroxyarginine + 2 Oxidized flavodoxin + 2 H2O (R11712, EC 1.14.14.47). Catalysed by nitric-oxide synthase, bacterial: nos.
L-Citrulline <=> L-Arginine. 2 L-Arginine + 3 Reduced flavodoxin + 4 Oxygen <=> 2 L-Citrulline + 2 Nitric oxide + 3 Oxidized flavodoxin + 4 H2O (R11711, EC 1.14.14.47). Catalysed by nitric-oxide synthase, bacterial: nos.
Indole <=> L-Tryptophan. L-Serine + Indole <=> L-Tryptophan + H2O (R00674, EC 4.2.1.20). Catalysed by tryptophan synthase alpha chain: trpA; tryptophan synthase beta chain: trpB.
Pyridoxamine phosphate <=> Pyridoxamine. ATP + Pyridoxamine <=> ADP + Pyridoxamine phosphate (R02493, EC 2.7.1.35). Catalysed by pyridoxine kinase: pdxK.
D-Glucono-1,5-lactone <=> beta-D-Glucose. beta-D-Glucose + NAD+ <=> D-Glucono-1,5-lactone + NADH + H+ (R01520, EC 1.1.1.47). Catalysed by glucose 1-dehydrogenase: ycdF (BAMF_0254), gdh (BAMF_0361).
D-Glucono-1,5-lactone <=> beta-D-Glucose. beta-D-Glucose + NADP+ <=> D-Glucono-1,5-lactone + NADPH + H+ (R01521, EC 1.1.1.47). Catalysed by glucose 1-dehydrogenase: ycdF, gdh.
D-Gluconic acid <=> 6-Phospho-D-gluconate. ATP + D-Gluconic acid <=> ADP + 6-Phospho-D-gluconate (R01737, EC 2.7.1.12). Catalysed by gluconokinase: gntK (BAMF_3265).
O-Phospho-L-serine <=> L-Cysteine. O-Phospho-L-serine + Hydrogen sulfide <=> L-Cysteine + Orthophosphate (R07274, EC 2.5.1.47). Catalysed by cysteine synthase: cysK, ytkP.
Thiamine <=> 5-(2-Hydroxyethyl)-4-methylthiazole + 4-Amino-5-hydroxymethyl-2-methylpyrimidine. Thiamine + H2O <=> 4-Amino-5-hydroxymethyl-2-methylpyrimidine + 5-(2-Hydroxyethyl)-4-methylthiazole + H+ (R02133, EC 3.5.99.2). Catalysed by thiaminase (transcriptional activator TenA): tenA (BAMF_1239).
N-Formyl-4-amino-5-aminomethyl-2-methylpyrimidine <=> 4-Amino-5-aminomethyl-2-methylpyrimidine. N-Formyl-4-amino-5-aminomethyl-2-methylpyrimidine + H2O <=> 4-Amino-5-aminomethyl-2-methylpyrimidine + Formate (R11313, EC 3.5.1.-). Catalysed by formylaminopyrimidine deformylase: thiQ (BAMF_1606).
4-Amino-5-aminomethyl-2-methylpyrimidine <=> 4-Amino-5-hydroxymethyl-2-methylpyrimidine. 4-Amino-5-aminomethyl-2-methylpyrimidine + H2O <=> 4-Amino-5-hydroxymethyl-2-methylpyrimidine + Ammonia (R09993, EC 3.5.99.2). Catalysed by thiaminase (transcriptional activator TenA): tenA.
Thymine <=> Thymidine. Thymidine + Orthophosphate <=> Thymine + 2-Deoxy-D-ribose 1-phosphate (R01570, EC 2.4.2.2). Catalysed by pyrimidine-nucleoside phosphorylase: pdp.
Thymidine <=> dTMP. ATP + Thymidine <=> ADP + dTMP (R01567, EC 2.7.1.21). Catalysed by thymidine kinase: tdk (BAMF_3543).
dTTP <=> dTMP. dTTP + H2O <=> dTMP + Diphosphate (R11323, EC 3.6.1.-). Catalysed by nucleoside triphosphate pyrophosphatase: maf.
Thymidine <=> dTMP. dTMP + H2O <=> Thymidine + Orthophosphate (R01569, EC 3.1.3.5). Catalysed by 5'-nucleotidase: yhcR, yunD; 2',3'-cyclic-nucleotide 2'-phosphodiesterase / 3'-nucleotidase / 5'-nucleotidase: yfkN.
7,8-Diaminononanoate <=> 8-Amino-7-(carboxyamino)nonanoate. 7,8-Diaminononanoate + CO2 <=> 8-Amino-7-(carboxyamino)nonanoate (R12933, EC 6.3.3.3). Catalysed by dethiobiotin synthetase: bioD.
3-Hydroxypimeloyl-CoA <=> 3-Oxopimeloyl-CoA. 3-Hydroxypimeloyl-CoA + NAD+ <=> 3-Oxopimeloyl-CoA + NADH + H+ (R05305, EC 1.1.1.35). Catalysed by 3-hydroxyacyl-CoA dehydrogenase: fadN.
3-Oxopimeloyl-CoA <=> Glutaryl-CoA. 3-Oxopimeloyl-CoA + CoA <=> Glutaryl-CoA + Acetyl-CoA (R05586, EC 2.3.1.16). Catalysed by acetyl-CoA acyltransferase: fadA.
Biotin <=> Biotinyl-5'-AMP. ATP + Biotin <=> Diphosphate + Biotinyl-5'-AMP (R01074, EC 6.3.4.15). Catalysed by BirA family transcriptional regulator, biotin operon repressor / biotin---[acetyl-CoA-carboxylase] ligase: birA (BAMF_2144).
Biotinyl-5'-AMP <=> Holo-[carboxylase]. Biotinyl-5'-AMP + Apo-[carboxylase] <=> AMP + Holo-[carboxylase] (R05145, EC 6.3.4.15). Catalysed by BirA family transcriptional regulator, biotin operon repressor / biotin---[acetyl-CoA-carboxylase] ligase: birA.
Allantoate <=> (S)-Ureidoglycine. Allantoate + H2O <=> (S)-Ureidoglycine + Ammonia + CO2 (R02423, EC 3.5.3.9). Catalysed by allantoate deiminase: pucF (BAMF_3048).
Urea <=> HCO3-. Urea + 2 H2O <=> HCO3- + 2 Ammonia (R13420, EC 3.5.1.5). Catalysed by urease subunit alpha: ureC (BAMF_3504); urease subunit beta: ureB (BAMF_3505); urease subunit gamma: ureA (BAMF_3506).
HCO3- <=> CO2. HCO3- + H+ <=> CO2 + H2O (R10092, EC 4.2.1.1). Catalysed by carbonic anhydrase: ytiB (BAMF_2852), yvdA (BAMF_3316).
(S)-Ureidoglycine <=> Glycine. (S)-Ureidoglycine + Glyoxylate <=> Glycine + Oxalureate (R10908, EC 2.6.1.112). Catalysed by (S)-ureidoglycine---glyoxylate transaminase: pucG (BAMF_3047).
Starch <=> Dextrin. Starch <=> Dextrin + Maltose (R02112, EC 3.2.1.1). Catalysed by alpha-amylase: amyA (BAMF_1635).
Maltodextrin <=> Maltose. Maltodextrin + H2O <=> Maltose (R11262, EC 3.2.1.1). Catalysed by alpha-amylase: amyA.
Maltose <=> D-Glucose. Maltose + H2O <=> 2 D-Glucose (R00028, EC 3.2.1.20). Catalysed by alpha-glucosidase: yugT.
Tetrahydrobiopterin <=> 7,8-Dihydrobiopterin. Tetrahydrobiopterin + NADP+ <=> 7,8-Dihydrobiopterin + NADPH + H+ (R11765, EC 1.5.1.3). Catalysed by dihydrofolate reductase: dfrA.
N-Acylsphingosine <=> Glucosylceramide. Glucosylceramide + H2O <=> D-Glucose + N-Acylsphingosine (R01498, EC 3.2.1.45). Catalysed by glucosylceramidase: RBAM_019350 (BAMF_2031).
Reduced FMN <=> FMN. Reduced FMN + NADP+ <=> FMN + NADPH + H+ (R05706, EC 1.5.1.38, 1.5.1.39). Catalysed by FMN reductase (NADPH): nfrA (BAMF_3646); FMN reductase [NAD(P)H]: ycnD.
Reduced FMN <=> Prenylated FMNH2. Dimethylallyl phosphate + Reduced FMN <=> Prenylated FMNH2 + Orthophosphate (R11225, EC 2.5.1.129). Catalysed by flavin prenyltransferase: bsdB.
L-Ribulose 5-phosphate <=> L-Ribulose. ATP + L-Ribulose <=> ADP + L-Ribulose 5-phosphate (R02439, EC 2.7.1.16). Catalysed by L-ribulokinase: araB.
S-(Hydroxymethyl)glutathione <=> S-Formylglutathione. S-(Hydroxymethyl)glutathione + NAD+ <=> S-Formylglutathione + NADH + H+ (R06983, EC 1.1.1.284). Catalysed by S-(hydroxymethyl)glutathione dehydrogenase / alcohol dehydrogenase: RBAM_003560, adhB.
Molybdoenzyme molybdenum cofactor <=> Guanylyl molybdenum cofactor. Molybdoenzyme molybdenum cofactor + GTP <=> Guanylyl molybdenum cofactor + Diphosphate (R11581, EC 2.7.7.77). Catalysed by molybdenum cofactor guanylyltransferase: mobA (BAMF_1502).
Molybdoenzyme molybdenum cofactor <=> Cytidylyl molybdenum cofactor. Molybdoenzyme molybdenum cofactor + CTP <=> Cytidylyl molybdenum cofactor + Diphosphate (R11582, EC 2.7.7.76). Catalysed by molybdenum cofactor cytidylyltransferase: RBAM_037040 (BAMF_3829).
5-Oxoproline <=> L-Glutamate. ATP + 5-Oxoproline + 2 H2O <=> ADP + Orthophosphate + L-Glutamate (R00251, EC 3.5.2.9). Catalysed by 5-oxoprolinase (ATP-hydrolysing) subunit A: ycsF (BAMF_0372).
Propanoate <=> Propanoyl-CoA. ATP + Propanoate + CoA <=> AMP + Diphosphate + Propanoyl-CoA (R00925, EC 6.2.1.1). Catalysed by acetyl-CoA synthetase: ytcI, acsA.
Propanoate <=> Propanoyl phosphate. ATP + Propanoate <=> ADP + Propanoyl phosphate (R01353, EC 2.7.2.1). Catalysed by acetate kinase: ackA.
D-Tagatose 6-phosphate <=> D-Tagatose 1,6-bisphosphate. D-Tagatose 6-phosphate + ATP <=> D-Tagatose 1,6-bisphosphate + ADP (R03236, EC 2.7.1.11). Catalysed by 6-phosphofructokinase 1: pfkA.
D-Tagatose 6-phosphate <=> D-Tagatose 1,6-bisphosphate. CTP + D-Tagatose 6-phosphate <=> CDP + D-Tagatose 1,6-bisphosphate (R03237, EC 2.7.1.11). Catalysed by 6-phosphofructokinase 1: pfkA.
D-Tagatose 6-phosphate <=> D-Tagatose 1,6-bisphosphate. UTP + D-Tagatose 6-phosphate <=> UDP + D-Tagatose 1,6-bisphosphate (R03238, EC 2.7.1.11). Catalysed by 6-phosphofructokinase 1: pfkA.
D-Tagatose 6-phosphate <=> D-Tagatose 1,6-bisphosphate. ITP + D-Tagatose 6-phosphate <=> IDP + D-Tagatose 1,6-bisphosphate (R03239, EC 2.7.1.11). Catalysed by 6-phosphofructokinase 1: pfkA.
myo-Inositol 4-phosphate <=> myo-Inositol. myo-Inositol 4-phosphate + H2O <=> myo-Inositol + Orthophosphate (R01186, EC 3.1.3.25). Catalysed by myo-inositol-1(or 4)-monophosphatase: yktc1, suhB.
Glycerone <=> Glycerol. Glycerol + NAD+ <=> Glycerone + NADH + H+ (R01034, EC 1.1.1.6). Catalysed by glycerol dehydrogenase: RBAM_005990 (BAMF_0498).
4-Aminobutyraldehyde <=> 4-Aminobutanoate. 4-Aminobutyraldehyde + NADP+ + H2O <=> 4-Aminobutanoate + NADPH + H+ (R01986, EC 1.2.1.3). Catalysed by aldehyde dehydrogenase (NAD+): dhaS, aldX.
4-Aminobutyraldehyde <=> 4-Aminobutanoate. 4-Aminobutyraldehyde + NAD+ + H2O <=> 4-Aminobutanoate + NADH + H+ (R02549, EC 1.2.1.3). Catalysed by aldehyde dehydrogenase (NAD+): dhaS, aldX.
Putrescine <=> N-Acetylputrescine. Acetyl-CoA + Putrescine <=> CoA + N-Acetylputrescine (R01154, EC 2.3.1.57). Catalysed by diamine N-acetyltransferase: bltD (BAMF_0503).
3,4-Dihydroxymandelaldehyde <=> 3,4-Dihydroxyphenylethyleneglycol. 3,4-Dihydroxyphenylethyleneglycol + NAD+ <=> 3,4-Dihydroxymandelaldehyde + NADH + H+ (R04880, EC 1.1.1.1). Catalysed by S-(hydroxymethyl)glutathione dehydrogenase / alcohol dehydrogenase: RBAM_003560, adhB; alcohol dehydrogenase, propanol-preferring: RBAM017440.
L-Glutamate 5-semialdehyde <=> L-Glutamate. L-Glutamate 5-semialdehyde + NAD+ + H2O <=> L-Glutamate + NADH + H+ (R00245, EC 1.2.1.88). Catalysed by 1-pyrroline-5-carboxylate dehydrogenase: ycgN, rocA.
3'-Phosphoadenylyl sulfate <=> Adenylyl sulfate. 3'-Phosphoadenylyl sulfate + H2O <=> Adenylyl sulfate + Orthophosphate (R00508, EC 3.1.3.7). Catalysed by bifunctional oligoribonuclease and PAP phosphatase NrnA: nrnA (BAMF_2730).
D-Galactose <=> D-Tagatose (R13545, EC 5.3.1.4). Catalysed by L-arabinose isomerase: araA.
Arabinan <=> L-Arabinose. Arabinan + H2O <=> Arabinan + L-Arabinose (R01762, EC 3.2.1.55). Catalysed by alpha-L-arabinofuranosidase: abf2 (BAMF_2656), abfA (BAMF_2677); arabinoxylan arabinofuranohydrolase: xynD (BAMF_1910).
Lactose <=> Lactose 6'-phosphate. Protein N(pi)-phospho-L-histidine + Lactose <=> Protein histidine + Lactose 6'-phosphate (R04393, EC 2.7.1.207). Catalysed by lactose PTS system EIIA component: lacF (BAMF_1295); lactose PTS system EIICB component: lacE (BAMF_1294).
Lactose 6'-phosphate <=> D-Galactose 6-phosphate. Lactose 6'-phosphate + H2O <=> beta-D-Glucose + D-Galactose 6-phosphate (R03256, EC 3.2.1.85). Catalysed by 6-phospho-beta-galactosidase: lacG (BAMF_1296).
Raffinose <=> Sucrose. Raffinose + H2O <=> D-Galactose + Sucrose (R01103, EC 3.2.1.22). Catalysed by alpha-galactosidase: melA (BAMF_2811).
Raffinose <=> Melibiose. Raffinose + H2O <=> Melibiose + D-Fructose (R02410, EC 3.2.1.26). Catalysed by beta-fructofuranosidase: RBAM_031820, sacA.
Melibiose <=> D-Glucose. Melibiose + H2O <=> D-Galactose + D-Glucose (R01101, EC 3.2.1.22). Catalysed by alpha-galactosidase: melA.
Stachyose <=> D-Gal alpha 1->6D-Gal alpha 1->6D-Glucose. Stachyose + H2O <=> D-Gal alpha 1->6D-Gal alpha 1->6D-Glucose + D-Fructose (R03635, EC 3.2.1.26). Catalysed by beta-fructofuranosidase: RBAM_031820, sacA.
D-Gal alpha 1->6D-Gal alpha 1->6D-Glucose <=> D-Galactose. D-Gal alpha 1->6D-Gal alpha 1->6D-Glucose + H2O <=> D-Galactose + Melibiose (R05549, EC 3.2.1.22). Catalysed by alpha-galactosidase: melA.
Raffinose <=> Stachyose. Stachyose + H2O <=> Raffinose + D-Galactose (R03634, EC 3.2.1.22). Catalysed by alpha-galactosidase: melA.
sn-Glycerol 3-phosphate <=> Glycerone phosphate. sn-Glycerol 3-phosphate + NAD+ <=> Glycerone phosphate + NADH + H+ (R00842, EC 1.1.1.94). Catalysed by glycerol-3-phosphate dehydrogenase (NAD(P)+): gpsA (BAMF_2184).
sn-Glycerol 3-phosphate <=> Glycerone phosphate. sn-Glycerol 3-phosphate + NADP+ <=> Glycerone phosphate + NADPH + H+ (R00844, EC 1.1.1.94). Catalysed by glycerol-3-phosphate dehydrogenase (NAD(P)+): gpsA.
sn-Glycerol 3-phosphate <=> Glycerol. ATP + Glycerol <=> ADP + sn-Glycerol 3-phosphate (R00847, EC 2.7.1.30). Catalysed by glycerol kinase: glpK (BAMF_1025).
sn-Glycerol 3-phosphate <=> Glycerone phosphate. sn-Glycerol 3-phosphate + FAD <=> Glycerone phosphate + FADH2 (R00848, EC 1.1.5.3). Catalysed by glycerol-3-phosphate dehydrogenase: glpD (BAMF_1026).
sn-Glycerol 3-phosphate <=> 1-Acyl-sn-glycerol 3-phosphate. Acyl phosphate + sn-Glycerol 3-phosphate <=> 1-Acyl-sn-glycerol 3-phosphate + Orthophosphate (R12241, EC 2.3.1.275). Catalysed by acyl phosphate:glycerol-3-phosphate acyltransferase: plsY (BAMF_1894).
1,2-Diacyl-sn-glycerol <=> Phosphatidate. ATP + 1,2-Diacyl-sn-glycerol <=> ADP + Phosphatidate (R02240, EC 2.7.1.107). Catalysed by diacylglycerol kinase (ATP): dgkB (BAMF_0667).
1,2-Diacyl-sn-glycerol <=> 3-D-Glucosyl-1,2-diacylglycerol. UDP-glucose + 1,2-Diacyl-sn-glycerol <=> UDP + 3-D-Glucosyl-1,2-diacylglycerol (R02689, EC 2.4.1.315). Catalysed by processive 1,2-diacylglycerol beta-glucosyltransferase: ugtP (BAMF_2092).
3-D-Glucosyl-1,2-diacylglycerol <=> Diglucosyldiacylglycerol. 3-D-Glucosyl-1,2-diacylglycerol + UDP-glucose <=> Diglucosyldiacylglycerol + UDP (R04377, EC 2.4.1.315). Catalysed by processive 1,2-diacylglycerol beta-glucosyltransferase: ugtP.
Diglucosyldiacylglycerol <=> Glycerophosphoglycoglycerolipid. Phosphatidylglycerol + Diglucosyldiacylglycerol <=> 1,2-Diacyl-sn-glycerol + Glycerophosphoglycoglycerolipid (R05081, EC 2.7.8.20). Catalysed by lipoteichoic acid synthase: yfnI (BAMF_0696), ltaS (BAMF_0740), yvgJ (BAMF_3177), yvgJ# (BAMF_3178).
